# Cardiolipin Biosynthesis CL(a-13:0/i-20:0/i-17:0/i-14:0)[rac] (PW555180)

Organism: Mus musculus
Category: Metabolic
Propagated by homology from PW498747

## Summary
Cardiolipin (CL) is an important component of the inner mitochondrial membrane where it constitutes about 20% of the total lipid composition. It is essential for the optimal function of numerous enzymes that are involved in mitochondrial energy metabolism (Wikipedia). Cardiolipin biosynthesis occurs mainly in the mitochondria, but there also exists an alternative synthesis route for CDP-diacylglycerol that takes place in the endoplasmic reticulum. This second route may supplement this pathway. All membrane-localized enzymes are coloured dark green in the image. First, dihydroxyacetone phosphate (or glycerone phosphate) from glycolysis is used by the cytosolic enzyme glycerol-3-phosphate dehydrogenase [NAD(+)] to synthesize sn-glycerol 3-phosphate. Second, the mitochondrial outer membrane enzyme glycerol-3-phosphate acyltransferase esterifies an acyl-group to the sn-1 position of sn-glycerol 3-phosphate to form 1-acyl-sn-glycerol 3-phosphate (lysophosphatidic acid or LPA). Third, the enzyme 1-acyl-sn-glycerol-3-phosphate acyltransferase converts LPA into phosphatidic acid (PA or 1,2-diacyl-sn-glycerol 3-phosphate) by esterifying an acyl-group to the sn-2 position of the glycerol backbone. PA is then transferred to the inner mitochondrial membrane to continue cardiolipin synthesis. Fourth, magnesium-dependent phosphatidate cytidylyltransferase catalyzes the conversion of PA into CDP-diacylglycerol. Fifth, CDP-diacylglycerol--glycerol-3-phosphate 3-phosphatidyltransferase synthesizes phosphatidylglycerophosphate (PGP). Sixth, phosphatidylglycerophosphatase and protein-tyrosine phosphatase dephosphorylates PGP to form phosphatidylglycerol (PG). Last, cardiolipin synthase catalyzes the synthesis of cardiolipin by transferring a phosphatidyl group from a second CDP-diacylglycerol to PG. It requires a divalent metal cation cofactor.

## Proteins
Glycerol-3-phosphate dehydrogenase [NAD(+)], cytoplasmic (Gpd1, P13707); Glycerol-3-phosphate dehydrogenase [NAD(+)], cytoplasmic (Gpd1, Q5DTS5); 1-Acyl-sn-glycerol-3-phosphate acyltransferase epsilon (Agpat5, Q9D1E8); 1-acyl-sn-glycerol-3-phosphate acyltransferase epsilon (Agpat5, Q8CGN6); Phosphatidate cytidylyltransferase 2 (Cds2, Q99L43); Phosphatidate cytidylyltransferase 2 (Cds2, Q6NSU1); CDP-diacylglycerol--glycerol-3-phosphate 3-phosphatidyltransferase, mitochondrial (Pgs1, Q8BHF7); CDP-diacylglycerol--glycerol-3-phosphate 3-phosphatidyltransferase, mitochondrial (Pgs1, Q8R4R7); Phosphatidylglycerophosphatase and protein-tyrosine phosphatase 1 (Ptpmt1, Q66GT5); Phosphatidylglycerophosphatase and protein-tyrosine phosphatase 1 (Ptpmt1, Q9D622); Glycerol-3-phosphate acyltransferase; Cardiolipin synthase

## Genes in the diagram
Gpam, Crls1

## Metabolites
Anteisotridecanoyl-CoA; CDP-DG(a-13:0/i-20:0); CDP-DG(i-17:0/i-14:0); Coenzyme A; Cytidine monophosphate; Cytidine triphosphate; Dihydroxyacetone phosphate; Glycerol 3-phosphate; Hydrogen Ion; Isoeicosanoyl-CoA; LysoPA(a-13:0/0:0); NAD; NADH; PA(a-13:0/i-20:0); PG(16:0/16:0); PGP(a-13:0/i-20:0); Phosphate; Pyrophosphate; Water

## Reactions among these elements
1. Dihydroxyacetone phosphate + NADH => Glycerol 3-phosphate + NAD; catalysed by Glycerol-3-phosphate dehydrogenase [NAD(+)], cytoplasmic (Gpd1)
2. Anteisotridecanoyl-CoA + Glycerol 3-phosphate => Coenzyme A + LysoPA(a-13:0/0:0); catalysed by Glycerol-3-phosphate acyltransferase
3. LysoPA(a-13:0/0:0) + Isoeicosanoyl-CoA => PA(a-13:0/i-20:0) + Coenzyme A; catalysed by 1-Acyl-sn-glycerol-3-phosphate acyltransferase epsilon
4. Cytidine triphosphate + PA(a-13:0/i-20:0) => Pyrophosphate + CDP-DG(a-13:0/i-20:0); catalysed by Phosphatidate cytidylyltransferase 2
5. CDP-DG(a-13:0/i-20:0) + Glycerol 3-phosphate => PGP(a-13:0/i-20:0) + Cytidine monophosphate; catalysed by CDP-diacylglycerol--glycerol-3-phosphate 3-phosphatidyltransferase, mitochondrial